SRR9219989.asm1 (Gibbons-Lab/2021_microbiome_course_data): Phosphonate and phosphinate metabolism
Organism: an organism or community that the file does not name
3 reactions and 1 gene.
The model file names no subsystems; reactions are grouped by the subsystem or pathway that their identifiers have in BiGG, VMH, KEGG or MetaCyc, so a group may be only a fragment of its pathway.

reaction | equation | compartment | EC | gene rule | PMID
2 aminoethylphosphonate pyruvate transaminase | 2-Aminoethylphosphonate + Pyruvate <-> L-Alanine + Phosphonoacetaldehyde + H+ | cytosol | - | - | -
Phosphonoaldehyde dehydrogenase   NADH | Nicotinamide adenine dinucleotide - reduced + O2 + Phosphonoacetaldehyde <-> H2O + Nicotinamide adenine dinucleotide + Phosphonoacetate | cytosol | - | - | -
Phosphonoacetate hydrolase | H2O + Phosphonoacetate -> Acetate + Phosphate | cytosol | - | k141_179_14 | -